Reactions with no subsystem in an organism or community that the file does not name (part 65 of 106)
Subsystem of modelKMX_Inulinase (edkerk/pcSecYeastSpecies), a genome-scale metabolic model of an organism or community that the file does not name. It holds 17131 reactions and 738 genes.

14630. KLMA_80151 signal peptide recognition
   KLMA 80151 translocate 1 → KLMA 80151 translocate 2  (cytoplasm)

14631. Biding of KLMA_80151-SRPC-SRC to the translocator SEC61C SRCPC and SRC dissociation
   2 H2O + 2 GTP + KLMA 80151 translocate 2 → H+ + 2 phosphate + 2 GDP + KLMA 80151 translocate 3  (cytoplasm)

14632. Biding of KLMA_80151-SRPC-SRC to the translocator SEC61C alternative SRCPC and SRC dissociation
   2 H2O + 2 GTP + KLMA 80151 translocate 2 → H+ + 2 phosphate + 2 GDP + KLMA 80151 translocate 3  (cytoplasm)

14633. KLMA_80153 folding into c
   KLMA 80153 peptide → KLMA 80153 folding  (cytoplasm)

14634. KLMA_80153 Misfolding
   KLMA 80153 folding → KLMA 80153 misfolding  (cytoplasm)

14635. KLMA_80153 Misfolding
   KLMA 80153 misfolding → KLMA 80153 subunit  (cytoplasm)

14636. r_KLMA_80153_subunit_degradation
   721 ATP + 721 H2O + KLMA 80153 subunit → 721 H+ + 721 ADP + 721 phosphate + 48 L-glycine + 25 L-serine + 42 L-glutamate + 15 L-glutamine + 39 L-aspartate + 32 L-alanine + 22 L-asparagine + 19 L-arginine + 36 L-threonine + 3 L-cysteine + 12 L-tryptophan + 15 L-methionine + 49 L-leucine + 19 L-valine + 34 L-isoleucine + 41 L-lysine + 35 L-proline + 13 L-histidine + 29 L-phenylalanine + 28 L-tyrosine  (cytoplasm)

14637. KLMA_80165 folding into c
   KLMA 80165 peptide → KLMA 80165 folding  (cytoplasm)

14638. KLMA_80165 Misfolding
   KLMA 80165 folding → KLMA 80165 misfolding  (cytoplasm)

14639. KLMA_80165 Misfolding
   KLMA 80165 misfolding → KLMA 80165 subunit  (cytoplasm)

14640. r_KLMA_80165_subunit_degradation
   505 ATP + 505 H2O + KLMA 80165 subunit → 505 H+ + 505 ADP + 505 phosphate + 21 L-glycine + 23 L-serine + 30 L-glutamate + 12 L-glutamine + 25 L-aspartate + 22 L-alanine + 23 L-asparagine + 19 L-arginine + 25 L-threonine + 6 L-cysteine + L-tryptophan + 6 L-methionine + 46 L-leucine + 23 L-valine + 31 L-isoleucine + 27 L-lysine + 19 L-proline + 4 L-histidine + 11 L-phenylalanine + 16 L-tyrosine  (cytoplasm)

14641. KLMA_80174_Post_translation_PSTA_sec_RAC_complex
   KLMA 80174 peptide → KLMA 80174 translocate 1  (cytoplasm)

14642. KLMA_80174_Post_translation_PSTA_sec_Ssa1_Ydj1_Snl1_complex
   ATP + H2O + KLMA 80174 translocate 1 → H+ + ADP + phosphate + KLMA 80174 translocate 2  (cytoplasm)

14643. KLMA_80174_Post_translation_PSTA_sec_SEC61SEC63C_complex
   KLMA 80174 translocate 2 → KLMA 80174 translocate 3  (cytoplasm)

14644. KLMA_80178 folding into c
   KLMA 80178 peptide → KLMA 80178 folding  (cytoplasm)

14645. KLMA_80178 Misfolding
   KLMA 80178 folding → KLMA 80178 misfolding  (cytoplasm)

14646. KLMA_80178 Misfolding
   KLMA 80178 misfolding → KLMA 80178 subunit  (cytoplasm)

14647. r_KLMA_80178_subunit_degradation
   721 ATP + 721 H2O + KLMA 80178 subunit → 721 H+ + 721 ADP + 721 phosphate + 48 L-glycine + 25 L-serine + 42 L-glutamate + 15 L-glutamine + 39 L-aspartate + 32 L-alanine + 22 L-asparagine + 19 L-arginine + 36 L-threonine + 3 L-cysteine + 12 L-tryptophan + 15 L-methionine + 49 L-leucine + 19 L-valine + 34 L-isoleucine + 41 L-lysine + 35 L-proline + 13 L-histidine + 29 L-phenylalanine + 28 L-tyrosine  (cytoplasm)

14648. KLMA_80179_Post_translation_PSTA_sec_RAC_complex
   KLMA 80179 peptide → KLMA 80179 translocate 1  (cytoplasm)

14649. KLMA_80179_Post_translation_PSTA_sec_Ssa1_Ydj1_Snl1_complex
   ATP + H2O + KLMA 80179 translocate 1 → H+ + ADP + phosphate + KLMA 80179 translocate 2  (cytoplasm)

14650. KLMA_80179_Post_translation_PSTA_sec_SEC61SEC63C_complex
   KLMA 80179 translocate 2 → KLMA 80179 translocate 3  (cytoplasm)

14651. KLMA_80180 folding into c
   KLMA 80180 peptide → KLMA 80180 folding  (cytoplasm)

14652. KLMA_80180 Misfolding
   KLMA 80180 folding → KLMA 80180 misfolding  (cytoplasm)

14653. KLMA_80180 Misfolding
   KLMA 80180 misfolding → KLMA 80180 subunit  (cytoplasm)

14654. r_KLMA_80180_subunit_degradation
   721 ATP + 721 H2O + KLMA 80180 subunit → 721 H+ + 721 ADP + 721 phosphate + 48 L-glycine + 25 L-serine + 42 L-glutamate + 15 L-glutamine + 39 L-aspartate + 32 L-alanine + 22 L-asparagine + 19 L-arginine + 36 L-threonine + 3 L-cysteine + 12 L-tryptophan + 15 L-methionine + 49 L-leucine + 19 L-valine + 34 L-isoleucine + 41 L-lysine + 35 L-proline + 13 L-histidine + 29 L-phenylalanine + 28 L-tyrosine  (cytoplasm)

14655. KLMA_80185 signal peptide recognition
   KLMA 80185 peptide → KLMA 80185 translocate 1  (cytoplasm)

14656. KLMA_80185 signal peptide recognition
   KLMA 80185 translocate 1 → KLMA 80185 translocate 2  (cytoplasm)

14657. Biding of KLMA_80185-SRPC-SRC to the translocator SEC61C SRCPC and SRC dissociation
   2 H2O + 2 GTP + KLMA 80185 translocate 2 → H+ + 2 phosphate + 2 GDP + KLMA 80185 translocate 3  (cytoplasm)

14658. Biding of KLMA_80185-SRPC-SRC to the translocator SEC61C alternative SRCPC and SRC dissociation
   2 H2O + 2 GTP + KLMA 80185 translocate 2 → H+ + 2 phosphate + 2 GDP + KLMA 80185 translocate 3  (cytoplasm)

14659. KLMA_80197 signal peptide recognition
   KLMA 80197 peptide → KLMA 80197 translocate 1  (cytoplasm)

14660. KLMA_80197 signal peptide recognition
   KLMA 80197 translocate 1 → KLMA 80197 translocate 2  (cytoplasm)

14661. Biding of KLMA_80197-SRPC-SRC to the translocator SEC61C SRCPC and SRC dissociation
   2 H2O + 2 GTP + KLMA 80197 translocate 2 → H+ + 2 phosphate + 2 GDP + KLMA 80197 translocate 3  (cytoplasm)

14662. Biding of KLMA_80197-SRPC-SRC to the translocator SEC61C alternative SRCPC and SRC dissociation
   2 H2O + 2 GTP + KLMA 80197 translocate 2 → H+ + 2 phosphate + 2 GDP + KLMA 80197 translocate 3  (cytoplasm)

14663. KLMA_80200 folding into c
   KLMA 80200 peptide → KLMA 80200 folding  (cytoplasm)

14664. KLMA_80200 Misfolding
   KLMA 80200 folding → KLMA 80200 misfolding  (cytoplasm)

14665. KLMA_80200 Misfolding
   KLMA 80200 misfolding → KLMA 80200 subunit  (cytoplasm)

14666. r_KLMA_80200_subunit_degradation
   721 ATP + 721 H2O + KLMA 80200 subunit → 721 H+ + 721 ADP + 721 phosphate + 48 L-glycine + 25 L-serine + 42 L-glutamate + 15 L-glutamine + 39 L-aspartate + 32 L-alanine + 22 L-asparagine + 19 L-arginine + 36 L-threonine + 3 L-cysteine + 12 L-tryptophan + 15 L-methionine + 49 L-leucine + 19 L-valine + 34 L-isoleucine + 41 L-lysine + 35 L-proline + 13 L-histidine + 29 L-phenylalanine + 28 L-tyrosine  (cytoplasm)

14667. KLMA_80204 signal peptide recognition
   KLMA 80204 peptide → KLMA 80204 translocate 1  (cytoplasm)

14668. KLMA_80204 signal peptide recognition
   KLMA 80204 translocate 1 → KLMA 80204 translocate 2  (cytoplasm)

14669. Biding of KLMA_80204-SRPC-SRC to the translocator SEC61C SRCPC and SRC dissociation
   2 H2O + 2 GTP + KLMA 80204 translocate 2 → H+ + 2 phosphate + 2 GDP + KLMA 80204 translocate 3  (cytoplasm)

14670. Biding of KLMA_80204-SRPC-SRC to the translocator SEC61C alternative SRCPC and SRC dissociation
   2 H2O + 2 GTP + KLMA 80204 translocate 2 → H+ + 2 phosphate + 2 GDP + KLMA 80204 translocate 3  (cytoplasm)

14671. KLMA_80208_Post_translation_PSTA_sec_RAC_complex
   KLMA 80208 peptide → KLMA 80208 translocate 1  (cytoplasm)

14672. KLMA_80208_Post_translation_PSTA_sec_Ssa1_Ydj1_Snl1_complex
   ATP + H2O + KLMA 80208 translocate 1 → H+ + ADP + phosphate + KLMA 80208 translocate 2  (cytoplasm)

14673. KLMA_80208_Post_translation_PSTA_sec_SEC61SEC63C_complex
   KLMA 80208 translocate 2 → KLMA 80208 translocate 3  (cytoplasm)

14674. KLMA_80225 signal peptide recognition
   KLMA 80225 peptide → KLMA 80225 translocate 1  (cytoplasm)

14675. KLMA_80225 signal peptide recognition
   KLMA 80225 translocate 1 → KLMA 80225 translocate 2  (cytoplasm)

14676. Biding of KLMA_80225-SRPC-SRC to the translocator SEC61C SRCPC and SRC dissociation
   2 H2O + 2 GTP + KLMA 80225 translocate 2 → H+ + 2 phosphate + 2 GDP + KLMA 80225 translocate 3  (cytoplasm)

14677. Biding of KLMA_80225-SRPC-SRC to the translocator SEC61C alternative SRCPC and SRC dissociation
   2 H2O + 2 GTP + KLMA 80225 translocate 2 → H+ + 2 phosphate + 2 GDP + KLMA 80225 translocate 3  (cytoplasm)

14678. KLMA_80229 signal peptide recognition
   KLMA 80229 peptide → KLMA 80229 translocate 1  (cytoplasm)

14679. KLMA_80229 signal peptide recognition
   KLMA 80229 translocate 1 → KLMA 80229 translocate 2  (cytoplasm)

14680. Biding of KLMA_80229-SRPC-SRC to the translocator SEC61C SRCPC and SRC dissociation
   2 H2O + 2 GTP + KLMA 80229 translocate 2 → H+ + 2 phosphate + 2 GDP + KLMA 80229 translocate 3  (cytoplasm)

14681. Biding of KLMA_80229-SRPC-SRC to the translocator SEC61C alternative SRCPC and SRC dissociation
   2 H2O + 2 GTP + KLMA 80229 translocate 2 → H+ + 2 phosphate + 2 GDP + KLMA 80229 translocate 3  (cytoplasm)

14682. KLMA_80235_Post_translation_PSTB_sec_Sgt2_Get4_Get5_complex
   KLMA 80235 peptide → KLMA 80235 translocate 1  (cytoplasm)

14683. KLMA_80235_Post_translation_PSTB_sec_Get3_complex
   ATP + H2O + KLMA 80235 translocate 1 → H+ + ADP + phosphate + KLMA 80235 translocate 2  (cytoplasm)

14684. KLMA_80238_Post_translation_PSTA_sec_RAC_complex
   KLMA 80238 peptide → KLMA 80238 translocate 1  (cytoplasm)

14685. KLMA_80238_Post_translation_PSTA_sec_Ssa1_Ydj1_Snl1_complex
   ATP + H2O + KLMA 80238 translocate 1 → H+ + ADP + phosphate + KLMA 80238 translocate 2  (cytoplasm)

14686. KLMA_80238_Post_translation_PSTA_sec_SEC61SEC63C_complex
   KLMA 80238 translocate 2 → KLMA 80238 translocate 3  (cytoplasm)

14687. KLMA_80273_Post_translation_PSTA_sec_RAC_complex
   KLMA 80273 peptide → KLMA 80273 translocate 1  (cytoplasm)

14688. KLMA_80273_Post_translation_PSTA_sec_Ssa1_Ydj1_Snl1_complex
   ATP + H2O + KLMA 80273 translocate 1 → H+ + ADP + phosphate + KLMA 80273 translocate 2  (cytoplasm)

14689. KLMA_80273_Post_translation_PSTA_sec_SEC61SEC63C_complex
   KLMA 80273 translocate 2 → KLMA 80273 translocate 3  (cytoplasm)

14690. KLMA_80276 signal peptide recognition
   KLMA 80276 peptide → KLMA 80276 translocate 1  (cytoplasm)

14691. KLMA_80276 signal peptide recognition
   KLMA 80276 translocate 1 → KLMA 80276 translocate 2  (cytoplasm)

14692. Biding of KLMA_80276-SRPC-SRC to the translocator SEC61C SRCPC and SRC dissociation
   2 H2O + 2 GTP + KLMA 80276 translocate 2 → H+ + 2 phosphate + 2 GDP + KLMA 80276 translocate 3  (cytoplasm)

14693. Biding of KLMA_80276-SRPC-SRC to the translocator SEC61C alternative SRCPC and SRC dissociation
   2 H2O + 2 GTP + KLMA 80276 translocate 2 → H+ + 2 phosphate + 2 GDP + KLMA 80276 translocate 3  (cytoplasm)

14694. KLMA_80292 signal peptide recognition
   KLMA 80292 peptide → KLMA 80292 translocate 1  (cytoplasm)

14695. KLMA_80292 signal peptide recognition
   KLMA 80292 translocate 1 → KLMA 80292 translocate 2  (cytoplasm)

14696. Biding of KLMA_80292-SRPC-SRC to the translocator SEC61C SRCPC and SRC dissociation
   2 H2O + 2 GTP + KLMA 80292 translocate 2 → H+ + 2 phosphate + 2 GDP + KLMA 80292 translocate 3  (cytoplasm)

14697. Biding of KLMA_80292-SRPC-SRC to the translocator SEC61C alternative SRCPC and SRC dissociation
   2 H2O + 2 GTP + KLMA 80292 translocate 2 → H+ + 2 phosphate + 2 GDP + KLMA 80292 translocate 3  (cytoplasm)

14698. KLMA_80294 folding into c
   KLMA 80294 peptide → KLMA 80294 folding  (cytoplasm)

14699. KLMA_80294 Misfolding
   KLMA 80294 folding → KLMA 80294 misfolding  (cytoplasm)

14700. KLMA_80294 Misfolding
   KLMA 80294 misfolding → KLMA 80294 subunit  (cytoplasm)

14701. r_KLMA_80294_subunit_degradation
   380 ATP + 380 H2O + KLMA 80294 subunit → 380 H+ + 380 ADP + 380 phosphate + 15 L-glycine + 23 L-serine + 24 L-glutamate + 10 L-glutamine + 20 L-aspartate + 15 L-alanine + 7 L-asparagine + 9 L-arginine + 17 L-threonine + 3 L-cysteine + 5 L-tryptophan + 8 L-methionine + 23 L-leucine + 26 L-valine + 19 L-isoleucine + 21 L-lysine + 15 L-proline + 10 L-histidine + 12 L-phenylalanine + 12 L-tyrosine  (cytoplasm)

14702. KLMA_80299 folding into c
   KLMA 80299 peptide → KLMA 80299 folding  (cytoplasm)

14703. KLMA_80299 Misfolding
   KLMA 80299 folding → KLMA 80299 misfolding  (cytoplasm)

14704. KLMA_80299 Misfolding
   KLMA 80299 misfolding → KLMA 80299 subunit  (cytoplasm)

14705. r_KLMA_80299_subunit_degradation
   1801 ATP + 1801 H2O + KLMA 80299 subunit → 1801 H+ + 1801 ADP + 1801 phosphate + 95 L-glycine + 110 L-serine + 80 L-glutamate + 47 L-glutamine + 90 L-aspartate + 93 L-alanine + 61 L-asparagine + 61 L-arginine + 87 L-threonine + 12 L-cysteine + 16 L-tryptophan + 18 L-methionine + 142 L-leucine + 108 L-valine + 85 L-isoleucine + 85 L-lysine + 70 L-proline + 24 L-histidine + 58 L-phenylalanine + 45 L-tyrosine  (cytoplasm)

14706. KLMA_80301 folding into c
   KLMA 80301 peptide → KLMA 80301 folding  (cytoplasm)

14707. KLMA_80301 Misfolding
   KLMA 80301 folding → KLMA 80301 misfolding  (cytoplasm)

14708. KLMA_80301 Misfolding
   KLMA 80301 misfolding → KLMA 80301 subunit  (cytoplasm)

14709. r_KLMA_80301_subunit_degradation
   205 ATP + 205 H2O + KLMA 80301 subunit → 205 H+ + 205 ADP + 205 phosphate + 11 L-glycine + 11 L-serine + 13 L-glutamate + 8 L-glutamine + 9 L-aspartate + 8 L-alanine + 7 L-asparagine + 8 L-arginine + 5 L-threonine + 4 L-cysteine + L-tryptophan + 4 L-methionine + 9 L-leucine + 11 L-valine + 6 L-isoleucine + 15 L-lysine + 6 L-proline + 5 L-histidine + 12 L-phenylalanine + 6 L-tyrosine  (cytoplasm)

14710. KLMA_80302 folding into c
   KLMA 80302 peptide → KLMA 80302 folding  (cytoplasm)

14711. KLMA_80302 Misfolding
   KLMA 80302 folding → KLMA 80302 misfolding  (cytoplasm)

14712. KLMA_80302 Misfolding
   KLMA 80302 misfolding → KLMA 80302 subunit  (cytoplasm)

14713. r_KLMA_80302_subunit_degradation
   882 ATP + 882 H2O + KLMA 80302 subunit → 882 H+ + 882 ADP + 882 phosphate + 60 L-glycine + 52 L-serine + 42 L-glutamate + 26 L-glutamine + 35 L-aspartate + 65 L-alanine + 32 L-asparagine + 22 L-arginine + 32 L-threonine + 3 L-cysteine + 8 L-tryptophan + 5 L-methionine + 67 L-leucine + 44 L-valine + 35 L-isoleucine + 41 L-lysine + 38 L-proline + 17 L-histidine + 31 L-phenylalanine + 25 L-tyrosine  (cytoplasm)

14714. KLMA_80306 folding into c
   KLMA 80306 peptide → KLMA 80306 folding  (cytoplasm)

14715. KLMA_80306 Misfolding
   KLMA 80306 folding → KLMA 80306 misfolding  (cytoplasm)

14716. KLMA_80306 Misfolding
   KLMA 80306 misfolding → KLMA 80306 subunit  (cytoplasm)

14717. r_KLMA_80306_subunit_degradation
   456 ATP + 456 H2O + KLMA 80306 subunit → 456 H+ + 456 ADP + 456 phosphate + 43 L-glycine + 19 L-serine + 24 L-glutamate + 9 L-glutamine + 15 L-aspartate + 38 L-alanine + 11 L-asparagine + 6 L-arginine + 15 L-threonine + 6 L-cysteine + 5 L-tryptophan + 8 L-methionine + 23 L-leucine + 36 L-valine + 22 L-isoleucine + 30 L-lysine + 15 L-proline + 6 L-histidine + 8 L-phenylalanine + 13 L-tyrosine  (cytoplasm)

14718. KLMA_80312 folding into c
   KLMA 80312 peptide → KLMA 80312 folding  (cytoplasm)

14719. KLMA_80312 Misfolding
   KLMA 80312 folding → KLMA 80312 misfolding  (cytoplasm)

14720. KLMA_80312 Misfolding
   KLMA 80312 misfolding → KLMA 80312 subunit  (cytoplasm)

14721. r_KLMA_80312_subunit_degradation
   865 ATP + 865 H2O + KLMA 80312 subunit → 865 H+ + 865 ADP + 865 phosphate + 40 L-glycine + 39 L-serine + 67 L-glutamate + 14 L-glutamine + 40 L-aspartate + 56 L-alanine + 22 L-asparagine + 36 L-arginine + 33 L-threonine + 5 L-cysteine + 7 L-tryptophan + 15 L-methionine + 53 L-leucine + 51 L-valine + 36 L-isoleucine + 59 L-lysine + 30 L-proline + 12 L-histidine + 32 L-phenylalanine + 20 L-tyrosine  (cytoplasm)

14722. KLMA_80317 folding into c
   KLMA 80317 peptide → KLMA 80317 folding  (cytoplasm)

14723. KLMA_80317 Misfolding
   KLMA 80317 folding → KLMA 80317 misfolding  (cytoplasm)

14724. KLMA_80317 Misfolding
   KLMA 80317 misfolding → KLMA 80317 subunit  (cytoplasm)

14725. r_KLMA_80317_subunit_degradation
   656 ATP + 656 H2O + KLMA 80317 subunit → 656 H+ + 656 ADP + 656 phosphate + 35 L-glycine + 41 L-serine + 40 L-glutamate + 19 L-glutamine + 20 L-aspartate + 27 L-alanine + 28 L-asparagine + 18 L-arginine + 20 L-threonine + 5 L-cysteine + 10 L-tryptophan + 9 L-methionine + 47 L-leucine + 42 L-valine + 35 L-isoleucine + 31 L-lysine + 20 L-proline + 14 L-histidine + 24 L-phenylalanine + 21 L-tyrosine  (cytoplasm)

14726. KLMA_80318 folding into c
   KLMA 80318 peptide → KLMA 80318 folding  (cytoplasm)

14727. KLMA_80318 Misfolding
   KLMA 80318 folding → KLMA 80318 misfolding  (cytoplasm)

14728. KLMA_80318 Misfolding
   KLMA 80318 misfolding → KLMA 80318 subunit  (cytoplasm)

14729. r_KLMA_80318_subunit_degradation
   741 ATP + 741 H2O + KLMA 80318 subunit → 741 H+ + 741 ADP + 741 phosphate + 40 L-glycine + 40 L-serine + 46 L-glutamate + 18 L-glutamine + 32 L-aspartate + 39 L-alanine + 26 L-asparagine + 18 L-arginine + 31 L-threonine + 3 L-cysteine + 7 L-tryptophan + 14 L-methionine + 57 L-leucine + 35 L-valine + 34 L-isoleucine + 41 L-lysine + 34 L-proline + 10 L-histidine + 20 L-phenylalanine + 26 L-tyrosine  (cytoplasm)

14730. KLMA_80322 signal peptide recognition
   KLMA 80322 peptide → KLMA 80322 translocate 1  (cytoplasm)

14731. KLMA_80322 signal peptide recognition
   KLMA 80322 translocate 1 → KLMA 80322 translocate 2  (cytoplasm)

14732. Biding of KLMA_80322-SRPC-SRC to the translocator SEC61C SRCPC and SRC dissociation
   2 H2O + 2 GTP + KLMA 80322 translocate 2 → H+ + 2 phosphate + 2 GDP + KLMA 80322 translocate 3  (cytoplasm)

14733. Biding of KLMA_80322-SRPC-SRC to the translocator SEC61C alternative SRCPC and SRC dissociation
   2 H2O + 2 GTP + KLMA 80322 translocate 2 → H+ + 2 phosphate + 2 GDP + KLMA 80322 translocate 3  (cytoplasm)

14734. KLMA_80332 folding into c
   KLMA 80332 peptide → KLMA 80332 folding  (cytoplasm)

14735. KLMA_80332 Misfolding
   KLMA 80332 folding → KLMA 80332 misfolding  (cytoplasm)

14736. KLMA_80332 Misfolding
   KLMA 80332 misfolding → KLMA 80332 subunit  (cytoplasm)

14737. r_KLMA_80332_subunit_degradation
   336 ATP + 336 H2O + KLMA 80332 subunit → 336 H+ + 336 ADP + 336 phosphate + 7 L-glycine + 15 L-serine + 28 L-glutamate + 7 L-glutamine + 15 L-aspartate + 10 L-alanine + 13 L-asparagine + 13 L-arginine + 14 L-threonine + L-cysteine + L-tryptophan + 5 L-methionine + 22 L-leucine + 16 L-valine + 26 L-isoleucine + 24 L-lysine + 14 L-proline + 5 L-histidine + 14 L-phenylalanine + 10 L-tyrosine  (cytoplasm)

14738. KLMA_80334 folding into c
   KLMA 80334 peptide → KLMA 80334 folding  (cytoplasm)

14739. KLMA_80334 Misfolding
   KLMA 80334 folding → KLMA 80334 misfolding  (cytoplasm)

14740. KLMA_80334 Misfolding
   KLMA 80334 misfolding → KLMA 80334 subunit  (cytoplasm)

14741. r_KLMA_80334_subunit_degradation
   197 ATP + 197 H2O + KLMA 80334 subunit → 197 H+ + 197 ADP + 197 phosphate + 20 L-glycine + 7 L-serine + 16 L-glutamate + 2 L-glutamine + 9 L-aspartate + 6 L-alanine + 5 L-asparagine + 6 L-arginine + 9 L-threonine + 5 L-cysteine + 2 L-tryptophan + 7 L-methionine + 11 L-leucine + 8 L-valine + 11 L-isoleucine + 11 L-lysine + 5 L-proline + 3 L-histidine + 3 L-phenylalanine + 7 L-tyrosine  (cytoplasm)

14742. KLMA_80337_Post_translation_PSTB_sec_Sgt2_Get4_Get5_complex
   KLMA 80337 peptide → KLMA 80337 translocate 1  (cytoplasm)

14743. KLMA_80337_Post_translation_PSTB_sec_Get3_complex
   ATP + H2O + KLMA 80337 translocate 1 → H+ + ADP + phosphate + KLMA 80337 translocate 2  (cytoplasm)

14744. KLMA_80339 folding into c
   KLMA 80339 peptide → KLMA 80339 folding  (cytoplasm)

14745. KLMA_80339 Misfolding
   KLMA 80339 folding → KLMA 80339 misfolding  (cytoplasm)

14746. KLMA_80339 Misfolding
   KLMA 80339 misfolding → KLMA 80339 subunit  (cytoplasm)

14747. r_KLMA_80339_subunit_degradation
   475 ATP + 475 H2O + KLMA 80339 subunit → 475 H+ + 475 ADP + 475 phosphate + 36 L-glycine + 22 L-serine + 30 L-glutamate + 9 L-glutamine + 17 L-aspartate + 29 L-alanine + 11 L-asparagine + 12 L-arginine + 13 L-threonine + 11 L-cysteine + 4 L-tryptophan + 7 L-methionine + 29 L-leucine + 30 L-valine + 21 L-isoleucine + 29 L-lysine + 19 L-proline + 10 L-histidine + 15 L-phenylalanine + 13 L-tyrosine  (cytoplasm)

14748. KLMA_80344 folding into c
   KLMA 80344 peptide → KLMA 80344 folding  (cytoplasm)

14749. KLMA_80344 Misfolding
   KLMA 80344 folding → KLMA 80344 misfolding  (cytoplasm)

14750. KLMA_80344 Misfolding
   KLMA 80344 misfolding → KLMA 80344 subunit  (cytoplasm)

14751. r_KLMA_80344_subunit_degradation
   659 ATP + 659 H2O + KLMA 80344 subunit → 659 H+ + 659 ADP + 659 phosphate + 30 L-glycine + 31 L-serine + 35 L-glutamate + 27 L-glutamine + 30 L-aspartate + 35 L-alanine + 17 L-asparagine + 19 L-arginine + 31 L-threonine + 7 L-cysteine + 2 L-tryptophan + 16 L-methionine + 41 L-leucine + 32 L-valine + 37 L-isoleucine + 37 L-lysine + 28 L-proline + 15 L-histidine + 18 L-phenylalanine + 20 L-tyrosine  (cytoplasm)

14752. KLMA_80348 folding into c
   KLMA 80348 peptide → KLMA 80348 folding  (cytoplasm)

14753. KLMA_80348 Misfolding
   KLMA 80348 folding → KLMA 80348 misfolding  (cytoplasm)

14754. KLMA_80348 Misfolding
   KLMA 80348 misfolding → KLMA 80348 subunit  (cytoplasm)

14755. r_KLMA_80348_subunit_degradation
   998 ATP + 998 H2O + KLMA 80348 subunit → 998 H+ + 998 ADP + 998 phosphate + 39 L-glycine + 46 L-serine + 56 L-glutamate + 36 L-glutamine + 46 L-aspartate + 65 L-alanine + 36 L-asparagine + 34 L-arginine + 37 L-threonine + 3 L-cysteine + 10 L-tryptophan + 10 L-methionine + 68 L-leucine + 67 L-valine + 39 L-isoleucine + 60 L-lysine + 42 L-proline + 11 L-histidine + 37 L-phenylalanine + 27 L-tyrosine  (cytoplasm)

14756. KLMA_80361 folding into c
   KLMA 80361 peptide → KLMA 80361 folding  (cytoplasm)

14757. KLMA_80361 Misfolding
   KLMA 80361 folding → KLMA 80361 misfolding  (cytoplasm)

14758. KLMA_80361 Misfolding
   KLMA 80361 misfolding → KLMA 80361 subunit  (cytoplasm)

14759. r_KLMA_80361_subunit_degradation
   418 ATP + 418 H2O + KLMA 80361 subunit → 418 H+ + 418 ADP + 418 phosphate + 17 L-glycine + 22 L-serine + 18 L-glutamate + 11 L-glutamine + 22 L-aspartate + 31 L-alanine + 17 L-asparagine + 15 L-arginine + 20 L-threonine + 6 L-cysteine + 9 L-methionine + 33 L-leucine + 21 L-valine + 30 L-isoleucine + 15 L-lysine + 10 L-proline + 12 L-histidine + 7 L-phenylalanine + 7 L-tyrosine  (cytoplasm)

14760. KLMA_80367 folding into c
   KLMA 80367 peptide → KLMA 80367 folding  (cytoplasm)

14761. KLMA_80367 Misfolding
   KLMA 80367 folding → KLMA 80367 misfolding  (cytoplasm)

14762. KLMA_80367 Misfolding
   KLMA 80367 misfolding → KLMA 80367 subunit  (cytoplasm)

14763. r_KLMA_80367_subunit_degradation
   845 ATP + 845 H2O + KLMA 80367 subunit → 845 H+ + 845 ADP + 845 phosphate + 55 L-glycine + 42 L-serine + 54 L-glutamate + 18 L-glutamine + 45 L-aspartate + 65 L-alanine + 32 L-asparagine + 29 L-arginine + 49 L-threonine + 2 L-cysteine + L-tryptophan + 7 L-methionine + 47 L-leucine + 44 L-valine + 38 L-isoleucine + 50 L-lysine + 28 L-proline + 5 L-histidine + 28 L-phenylalanine + 12 L-tyrosine  (cytoplasm)

14764. KLMA_80369 folding into c
   KLMA 80369 peptide → KLMA 80369 folding  (cytoplasm)

14765. KLMA_80369 Misfolding
   KLMA 80369 folding → KLMA 80369 misfolding  (cytoplasm)

14766. KLMA_80369 Misfolding
   KLMA 80369 misfolding → KLMA 80369 subunit  (cytoplasm)

14767. r_KLMA_80369_subunit_degradation
   1394 ATP + 1394 H2O + KLMA 80369 subunit → 1394 H+ + 1394 ADP + 1394 phosphate + 54 L-glycine + 61 L-serine + 85 L-glutamate + 20 L-glutamine + 75 L-aspartate + 57 L-alanine + 45 L-asparagine + 46 L-arginine + 63 L-threonine + 11 L-cysteine + 22 L-tryptophan + 17 L-methionine + 97 L-leucine + 83 L-valine + 71 L-isoleucine + 95 L-lysine + 52 L-proline + 21 L-histidine + 50 L-phenylalanine + 49 L-tyrosine  (cytoplasm)

14768. KLMA_80379 signal peptide recognition
   KLMA 80379 peptide → KLMA 80379 translocate 1  (cytoplasm)

14769. KLMA_80379 signal peptide recognition
   KLMA 80379 translocate 1 → KLMA 80379 translocate 2  (cytoplasm)

14770. Biding of KLMA_80379-SRPC-SRC to the translocator SEC61C SRCPC and SRC dissociation
   2 H2O + 2 GTP + KLMA 80379 translocate 2 → H+ + 2 phosphate + 2 GDP + KLMA 80379 translocate 3  (cytoplasm)

14771. Biding of KLMA_80379-SRPC-SRC to the translocator SEC61C alternative SRCPC and SRC dissociation
   2 H2O + 2 GTP + KLMA 80379 translocate 2 → H+ + 2 phosphate + 2 GDP + KLMA 80379 translocate 3  (cytoplasm)

14772. KLMA_80389_Post_translation_PSTA_sec_RAC_complex
   KLMA 80389 peptide → KLMA 80389 translocate 1  (cytoplasm)

14773. KLMA_80389_Post_translation_PSTA_sec_Ssa1_Ydj1_Snl1_complex
   ATP + H2O + KLMA 80389 translocate 1 → H+ + ADP + phosphate + KLMA 80389 translocate 2  (cytoplasm)

14774. KLMA_80389_Post_translation_PSTA_sec_SEC61SEC63C_complex
   KLMA 80389 translocate 2 → KLMA 80389 translocate 3  (cytoplasm)

14775. KLMA_80406 folding into c
   KLMA 80406 peptide → KLMA 80406 folding  (cytoplasm)

14776. KLMA_80406 Misfolding
   KLMA 80406 folding → KLMA 80406 misfolding  (cytoplasm)

14777. KLMA_80406 Misfolding
   KLMA 80406 misfolding → KLMA 80406 subunit  (cytoplasm)

14778. r_KLMA_80406_subunit_degradation
   496 ATP + 496 H2O + KLMA 80406 subunit → 496 H+ + 496 ADP + 496 phosphate + 19 L-glycine + 30 L-serine + 24 L-glutamate + 14 L-glutamine + 26 L-aspartate + 29 L-alanine + 15 L-asparagine + 16 L-arginine + 23 L-threonine + 2 L-cysteine + 4 L-tryptophan + 5 L-methionine + 40 L-leucine + 26 L-valine + 24 L-isoleucine + 24 L-lysine + 15 L-proline + 15 L-histidine + 17 L-phenylalanine + 15 L-tyrosine  (cytoplasm)

14779. KLMA_80411_Post_translation_PSTA_sec_RAC_complex
   KLMA 80411 peptide → KLMA 80411 translocate 1  (cytoplasm)

14780. KLMA_80411_Post_translation_PSTA_sec_Ssa1_Ydj1_Snl1_complex
   ATP + H2O + KLMA 80411 translocate 1 → H+ + ADP + phosphate + KLMA 80411 translocate 2  (cytoplasm)

14781. KLMA_80411_Post_translation_PSTA_sec_SEC61SEC63C_complex
   KLMA 80411 translocate 2 → KLMA 80411 translocate 3  (cytoplasm)

14782. KLMA_80412 folding into c
   KLMA 80412 peptide → KLMA 80412 folding  (cytoplasm)

14783. KLMA_80412 Misfolding
   KLMA 80412 folding → KLMA 80412 misfolding  (cytoplasm)

14784. KLMA_80412 Misfolding
   KLMA 80412 misfolding → KLMA 80412 subunit  (cytoplasm)

14785. r_KLMA_80412_subunit_degradation
   868 ATP + 868 H2O + KLMA 80412 subunit → 868 H+ + 868 ADP + 868 phosphate + 50 L-glycine + 56 L-serine + 45 L-glutamate + 21 L-glutamine + 38 L-aspartate + 55 L-alanine + 25 L-asparagine + 28 L-arginine + 46 L-threonine + 12 L-cysteine + 15 L-tryptophan + 15 L-methionine + 52 L-leucine + 52 L-valine + 34 L-isoleucine + 43 L-lysine + 29 L-proline + 8 L-histidine + 23 L-phenylalanine + 22 L-tyrosine  (cytoplasm)

14786. KLMA_80415 signal peptide recognition
   KLMA 80415 peptide → KLMA 80415 translocate 1  (cytoplasm)

14787. KLMA_80415 signal peptide recognition
   KLMA 80415 translocate 1 → KLMA 80415 translocate 2  (cytoplasm)

14788. Biding of KLMA_80415-SRPC-SRC to the translocator SEC61C SRCPC and SRC dissociation
   2 H2O + 2 GTP + KLMA 80415 translocate 2 → H+ + 2 phosphate + 2 GDP + KLMA 80415 translocate 3  (cytoplasm)

14789. Biding of KLMA_80415-SRPC-SRC to the translocator SEC61C alternative SRCPC and SRC dissociation
   2 H2O + 2 GTP + KLMA 80415 translocate 2 → H+ + 2 phosphate + 2 GDP + KLMA 80415 translocate 3  (cytoplasm)

14790. KLMA_80416_Post_translation_PSTA_sec_RAC_complex
   KLMA 80416 peptide → KLMA 80416 translocate 1  (cytoplasm)

14791. KLMA_80416_Post_translation_PSTA_sec_Ssa1_Ydj1_Snl1_complex
   ATP + H2O + KLMA 80416 translocate 1 → H+ + ADP + phosphate + KLMA 80416 translocate 2  (cytoplasm)

14792. KLMA_80416_Post_translation_PSTA_sec_SEC61SEC63C_complex
   KLMA 80416 translocate 2 → KLMA 80416 translocate 3  (cytoplasm)

14793. KLMA_80427_Post_translation_PSTA_sec_RAC_complex
   KLMA 80427 peptide → KLMA 80427 translocate 1  (cytoplasm)

14794. KLMA_80427_Post_translation_PSTA_sec_Ssa1_Ydj1_Snl1_complex
   ATP + H2O + KLMA 80427 translocate 1 → H+ + ADP + phosphate + KLMA 80427 translocate 2  (cytoplasm)

14795. KLMA_80427_Post_translation_PSTA_sec_SEC61SEC63C_complex
   KLMA 80427 translocate 2 → KLMA 80427 translocate 3  (cytoplasm)

14796. KLMA_90002 signal peptide recognition
   KLMA 90002 peptide → KLMA 90002 translocate 1  (cytoplasm)

14797. KLMA_90002 signal peptide recognition
   KLMA 90002 translocate 1 → KLMA 90002 translocate 2  (cytoplasm)

14798. Biding of KLMA_90002-SRPC-SRC to the translocator SEC61C SRCPC and SRC dissociation
   2 H2O + 2 GTP + KLMA 90002 translocate 2 → H+ + 2 phosphate + 2 GDP + KLMA 90002 translocate 3  (cytoplasm)

14799. Biding of KLMA_90002-SRPC-SRC to the translocator SEC61C alternative SRCPC and SRC dissociation
   2 H2O + 2 GTP + KLMA 90002 translocate 2 → H+ + 2 phosphate + 2 GDP + KLMA 90002 translocate 3  (cytoplasm)

14800. KLMA_90003 signal peptide recognition
   KLMA 90003 peptide → KLMA 90003 translocate 1  (cytoplasm)

14801. KLMA_90003 signal peptide recognition
   KLMA 90003 translocate 1 → KLMA 90003 translocate 2  (cytoplasm)

14802. Biding of KLMA_90003-SRPC-SRC to the translocator SEC61C SRCPC and SRC dissociation
   2 H2O + 2 GTP + KLMA 90003 translocate 2 → H+ + 2 phosphate + 2 GDP + KLMA 90003 translocate 3  (cytoplasm)

14803. Biding of KLMA_90003-SRPC-SRC to the translocator SEC61C alternative SRCPC and SRC dissociation
   2 H2O + 2 GTP + KLMA 90003 translocate 2 → H+ + 2 phosphate + 2 GDP + KLMA 90003 translocate 3  (cytoplasm)

14804. KLMA_90009 signal peptide recognition
   KLMA 90009 peptide → KLMA 90009 translocate 1  (cytoplasm)

14805. KLMA_90009 signal peptide recognition
   KLMA 90009 translocate 1 → KLMA 90009 translocate 2  (cytoplasm)

14806. Biding of KLMA_90009-SRPC-SRC to the translocator SEC61C SRCPC and SRC dissociation
   2 H2O + 2 GTP + KLMA 90009 translocate 2 → H+ + 2 phosphate + 2 GDP + KLMA 90009 translocate 3  (cytoplasm)

14807. Biding of KLMA_90009-SRPC-SRC to the translocator SEC61C alternative SRCPC and SRC dissociation
   2 H2O + 2 GTP + KLMA 90009 translocate 2 → H+ + 2 phosphate + 2 GDP + KLMA 90009 translocate 3  (cytoplasm)

14808. KLMA_90010 signal peptide recognition
   KLMA 90010 peptide → KLMA 90010 translocate 1  (cytoplasm)

14809. KLMA_90010 signal peptide recognition
   KLMA 90010 translocate 1 → KLMA 90010 translocate 2  (cytoplasm)

14810. Biding of KLMA_90010-SRPC-SRC to the translocator SEC61C SRCPC and SRC dissociation
   2 H2O + 2 GTP + KLMA 90010 translocate 2 → H+ + 2 phosphate + 2 GDP + KLMA 90010 translocate 3  (cytoplasm)

14811. Biding of KLMA_90010-SRPC-SRC to the translocator SEC61C alternative SRCPC and SRC dissociation
   2 H2O + 2 GTP + KLMA 90010 translocate 2 → H+ + 2 phosphate + 2 GDP + KLMA 90010 translocate 3  (cytoplasm)

14812. KLMA_90011 signal peptide recognition
   KLMA 90011 peptide → KLMA 90011 translocate 1  (cytoplasm)

14813. KLMA_90011 signal peptide recognition
   KLMA 90011 translocate 1 → KLMA 90011 translocate 2  (cytoplasm)

14814. Biding of KLMA_90011-SRPC-SRC to the translocator SEC61C SRCPC and SRC dissociation
   2 H2O + 2 GTP + KLMA 90011 translocate 2 → H+ + 2 phosphate + 2 GDP + KLMA 90011 translocate 3  (cytoplasm)

14815. Biding of KLMA_90011-SRPC-SRC to the translocator SEC61C alternative SRCPC and SRC dissociation
   2 H2O + 2 GTP + KLMA 90011 translocate 2 → H+ + 2 phosphate + 2 GDP + KLMA 90011 translocate 3  (cytoplasm)

14816. KLMA_90012 signal peptide recognition
   KLMA 90012 peptide → KLMA 90012 translocate 1  (cytoplasm)

14817. KLMA_90012 signal peptide recognition
   KLMA 90012 translocate 1 → KLMA 90012 translocate 2  (cytoplasm)

14818. Biding of KLMA_90012-SRPC-SRC to the translocator SEC61C SRCPC and SRC dissociation
   2 H2O + 2 GTP + KLMA 90012 translocate 2 → H+ + 2 phosphate + 2 GDP + KLMA 90012 translocate 3  (cytoplasm)

14819. Biding of KLMA_90012-SRPC-SRC to the translocator SEC61C alternative SRCPC and SRC dissociation
   2 H2O + 2 GTP + KLMA 90012 translocate 2 → H+ + 2 phosphate + 2 GDP + KLMA 90012 translocate 3  (cytoplasm)

14820. r_KLMA_10437_peptide_translation
   741 ATP + 1482 H2O + 741 GTP + 26 Val-tRNA(Val) + 24 Ile-tRNA(Ile) + 34 Leu-tRNA(Leu) + 5 Trp-tRNA(Trp) + 5 Met-tRNA(Met) + 3 Cys-tRNA(Cys) + 6 His-tRNA(His) + 21 Tyr-tRNA(Tyr) + 19 Ala-tRNA(Ala) + 11 Asn-tRNA(Asn) + 11 Gln-tRNA(Gln) + 31 Gly-tRNA(Gly) + 29 Lys-tRNA(Lys) + 15 Phe-tRNA(Phe) + 19 Pro-tRNA(Pro) + 28 Ser-tRNA(Ser) + 20 Thr-tRNA(Thr) + 22 Asp-tRNA(Asp) + 18 s_0428 + 23 s_0748 → 1482 H+ + 741 ADP + 1482 phosphate + 741 GDP + 26 tRNA(Val), cytoplasmic + 24 tRNA(Ile), cytoplasmic + 34 tRNA(Leu), cytoplasmic + 5 tRNA(Trp), cytoplasmic + 5 tRNA(Met), cytoplasmic + 3 tRNA(Cys), cytoplasmic + 6 tRNA(His), cytoplasmic + 21 tRNA(Tyr), cytoplasmic + 19 tRNA(Ala), cytoplasmic + 11 tRNA(Asn), cytoplasmic + 11 tRNA(Gln), cytoplasmic + 31 tRNA(Gly), cytoplasmic + 29 tRNA(Lys), cytoplasmic + 15 tRNA(Phe), cytoplasmic + 19 tRNA(Pro), cytoplasmic + 28 tRNA(Ser), cytoplasmic + 20 tRNA(Thr), cytoplasmic + 22 tRNA(Asp), cytoplasmic + KLMA 10437 peptide + 18 s_1583 + 23 s_1591  (cytoplasm)

14821. r_KLMA_10439_peptide_translation
   1085 ATP + 2170 H2O + 1085 GTP + 28 Val-tRNA(Val) + 33 Ile-tRNA(Ile) + 51 Leu-tRNA(Leu) + 6 Trp-tRNA(Trp) + 13 Met-tRNA(Met) + 5 Cys-tRNA(Cys) + 12 His-tRNA(His) + 25 Tyr-tRNA(Tyr) + 21 Ala-tRNA(Ala) + 38 Asn-tRNA(Asn) + 16 Gln-tRNA(Gln) + 35 Gly-tRNA(Gly) + 52 Lys-tRNA(Lys) + 29 Phe-tRNA(Phe) + 21 Pro-tRNA(Pro) + 48 Ser-tRNA(Ser) + 28 Thr-tRNA(Thr) + 28 Asp-tRNA(Asp) + 24 s_0428 + 29 s_0748 → 2170 H+ + 1085 ADP + 2170 phosphate + 1085 GDP + 28 tRNA(Val), cytoplasmic + 33 tRNA(Ile), cytoplasmic + 51 tRNA(Leu), cytoplasmic + 6 tRNA(Trp), cytoplasmic + 13 tRNA(Met), cytoplasmic + 5 tRNA(Cys), cytoplasmic + 12 tRNA(His), cytoplasmic + 25 tRNA(Tyr), cytoplasmic + 21 tRNA(Ala), cytoplasmic + 38 tRNA(Asn), cytoplasmic + 16 tRNA(Gln), cytoplasmic + 35 tRNA(Gly), cytoplasmic + 52 tRNA(Lys), cytoplasmic + 29 tRNA(Phe), cytoplasmic + 21 tRNA(Pro), cytoplasmic + 48 tRNA(Ser), cytoplasmic + 28 tRNA(Thr), cytoplasmic + 28 tRNA(Asp), cytoplasmic + KLMA 10439 peptide + 24 s_1583 + 29 s_1591  (cytoplasm)

14822. r_KLMA_10458_peptide_translation
   809 ATP + 1618 H2O + 809 GTP + 22 Val-tRNA(Val) + 25 Ile-tRNA(Ile) + 27 Leu-tRNA(Leu) + 8 Trp-tRNA(Trp) + 7 Met-tRNA(Met) + 4 His-tRNA(His) + 25 Tyr-tRNA(Tyr) + 30 Ala-tRNA(Ala) + 23 Asn-tRNA(Asn) + 12 Gln-tRNA(Gln) + 33 Gly-tRNA(Gly) + 33 Lys-tRNA(Lys) + 17 Phe-tRNA(Phe) + 24 Pro-tRNA(Pro) + 17 Ser-tRNA(Ser) + 21 Thr-tRNA(Thr) + 20 Asp-tRNA(Asp) + 21 s_0428 + 35 s_0748 → 1618 H+ + 809 ADP + 1618 phosphate + 809 GDP + 22 tRNA(Val), cytoplasmic + 25 tRNA(Ile), cytoplasmic + 27 tRNA(Leu), cytoplasmic + 8 tRNA(Trp), cytoplasmic + 7 tRNA(Met), cytoplasmic + 4 tRNA(His), cytoplasmic + 25 tRNA(Tyr), cytoplasmic + 30 tRNA(Ala), cytoplasmic + 23 tRNA(Asn), cytoplasmic + 12 tRNA(Gln), cytoplasmic + 33 tRNA(Gly), cytoplasmic + 33 tRNA(Lys), cytoplasmic + 17 tRNA(Phe), cytoplasmic + 24 tRNA(Pro), cytoplasmic + 17 tRNA(Ser), cytoplasmic + 21 tRNA(Thr), cytoplasmic + 20 tRNA(Asp), cytoplasmic + KLMA 10458 peptide + 21 s_1583 + 35 s_1591  (cytoplasm)

14823. r_KLMA_10462_peptide_translation
   877 ATP + 1754 H2O + 877 GTP + 32 Val-tRNA(Val) + 22 Ile-tRNA(Ile) + 45 Leu-tRNA(Leu) + 5 Trp-tRNA(Trp) + 8 Met-tRNA(Met) + Cys-tRNA(Cys) + 8 His-tRNA(His) + 11 Tyr-tRNA(Tyr) + 55 Ala-tRNA(Ala) + 22 Asn-tRNA(Asn) + 11 Gln-tRNA(Gln) + 36 Gly-tRNA(Gly) + 36 Lys-tRNA(Lys) + 13 Phe-tRNA(Phe) + 15 Pro-tRNA(Pro) + 32 Ser-tRNA(Ser) + 19 Thr-tRNA(Thr) + 26 Asp-tRNA(Asp) + 12 s_0428 + 29 s_0748 → 1754 H+ + 877 ADP + 1754 phosphate + 877 GDP + 32 tRNA(Val), cytoplasmic + 22 tRNA(Ile), cytoplasmic + 45 tRNA(Leu), cytoplasmic + 5 tRNA(Trp), cytoplasmic + 8 tRNA(Met), cytoplasmic + tRNA(Cys), cytoplasmic + 8 tRNA(His), cytoplasmic + 11 tRNA(Tyr), cytoplasmic + 55 tRNA(Ala), cytoplasmic + 22 tRNA(Asn), cytoplasmic + 11 tRNA(Gln), cytoplasmic + 36 tRNA(Gly), cytoplasmic + 36 tRNA(Lys), cytoplasmic + 13 tRNA(Phe), cytoplasmic + 15 tRNA(Pro), cytoplasmic + 32 tRNA(Ser), cytoplasmic + 19 tRNA(Thr), cytoplasmic + 26 tRNA(Asp), cytoplasmic + KLMA 10462 peptide + 12 s_1583 + 29 s_1591  (cytoplasm)

14824. r_KLMA_10464_peptide_translation
   851 ATP + 1702 H2O + 851 GTP + 36 Val-tRNA(Val) + 24 Ile-tRNA(Ile) + 34 Leu-tRNA(Leu) + 10 Trp-tRNA(Trp) + 4 Met-tRNA(Met) + 4 Cys-tRNA(Cys) + 10 His-tRNA(His) + 20 Tyr-tRNA(Tyr) + 33 Ala-tRNA(Ala) + 20 Asn-tRNA(Asn) + 25 Gln-tRNA(Gln) + 28 Gly-tRNA(Gly) + 20 Lys-tRNA(Lys) + 16 Phe-tRNA(Phe) + 25 Pro-tRNA(Pro) + 26 Ser-tRNA(Ser) + 24 Thr-tRNA(Thr) + 24 Asp-tRNA(Asp) + 18 s_0428 + 24 s_0748 → 1702 H+ + 851 ADP + 1702 phosphate + 851 GDP + 36 tRNA(Val), cytoplasmic + 24 tRNA(Ile), cytoplasmic + 34 tRNA(Leu), cytoplasmic + 10 tRNA(Trp), cytoplasmic + 4 tRNA(Met), cytoplasmic + 4 tRNA(Cys), cytoplasmic + 10 tRNA(His), cytoplasmic + 20 tRNA(Tyr), cytoplasmic + 33 tRNA(Ala), cytoplasmic + 20 tRNA(Asn), cytoplasmic + 25 tRNA(Gln), cytoplasmic + 28 tRNA(Gly), cytoplasmic + 20 tRNA(Lys), cytoplasmic + 16 tRNA(Phe), cytoplasmic + 25 tRNA(Pro), cytoplasmic + 26 tRNA(Ser), cytoplasmic + 24 tRNA(Thr), cytoplasmic + 24 tRNA(Asp), cytoplasmic + KLMA 10464 peptide + 18 s_1583 + 24 s_1591  (cytoplasm)

14825. r_KLMA_10468_peptide_translation
   987 ATP + 1974 H2O + 987 GTP + 30 Val-tRNA(Val) + 36 Ile-tRNA(Ile) + 44 Leu-tRNA(Leu) + 8 Trp-tRNA(Trp) + 10 Met-tRNA(Met) + 5 Cys-tRNA(Cys) + 11 His-tRNA(His) + 15 Tyr-tRNA(Tyr) + 50 Ala-tRNA(Ala) + 20 Asn-tRNA(Asn) + 15 Gln-tRNA(Gln) + 53 Gly-tRNA(Gly) + 32 Lys-tRNA(Lys) + 20 Phe-tRNA(Phe) + 21 Pro-tRNA(Pro) + 27 Ser-tRNA(Ser) + 18 Thr-tRNA(Thr) + 29 Asp-tRNA(Asp) + 20 s_0428 + 29 s_0748 → 1974 H+ + 987 ADP + 1974 phosphate + 987 GDP + 30 tRNA(Val), cytoplasmic + 36 tRNA(Ile), cytoplasmic + 44 tRNA(Leu), cytoplasmic + 8 tRNA(Trp), cytoplasmic + 10 tRNA(Met), cytoplasmic + 5 tRNA(Cys), cytoplasmic + 11 tRNA(His), cytoplasmic + 15 tRNA(Tyr), cytoplasmic + 50 tRNA(Ala), cytoplasmic + 20 tRNA(Asn), cytoplasmic + 15 tRNA(Gln), cytoplasmic + 53 tRNA(Gly), cytoplasmic + 32 tRNA(Lys), cytoplasmic + 20 tRNA(Phe), cytoplasmic + 21 tRNA(Pro), cytoplasmic + 27 tRNA(Ser), cytoplasmic + 18 tRNA(Thr), cytoplasmic + 29 tRNA(Asp), cytoplasmic + KLMA 10468 peptide + 20 s_1583 + 29 s_1591  (cytoplasm)